One subsystem of GCA_025147325.1 (dienerlab/2026_strain_course), a genome-scale metabolic model of an organism or community that the file does not name: 4 reactions and 4 genes.

1. acetyl-CoA:phosphate acetyltransferase, EC 2.3.1.8
   Phosphate + Acetyl-CoA ⇌ CoA + Acetylphosphate  (cytosol)
   Genes: CP102262_1_929

2. ATP:acetate phosphotransferase, EC 2.7.2.1
   ATP + Acetate ⇌ ADP + Acetylphosphate  (cytosol)
   Genes: CP102262_1_2229 or CP102262_1_930

3. ATP:propanoate phosphotransferase, EC 2.7.2.15, 2.7.2.1
   ATP + Propionate ⇌ ADP + Propionyl phosphate  (cytosol)
   Genes: CP102262_1_2229 or CP102262_1_930

4. Butyryl-CoA dehydrogenase (Etf complex), EC 1.3.1.109
   2 NADH + 2 Oxidizedferredoxin + Crotonyl-CoA → 2 NAD + Butyryl-CoA + 2 Reducedferredoxin  (cytosol)
   Genes: CP102262_1_3042

Genes: CP102262_1_929, CP102262_1_2229, CP102262_1_930, CP102262_1_3042

Subsystem: gallate degradation III (anaerobic)